ME_matrix_GlcAer_WT (opencobra/cobratoolbox): Reactions with no subsystem (part 290 of 494)
Organism: an organism or community that the file does not name
61636 reactions.

- 1064 ATP C10H12N5O13P3 + 1371 CTP C9H12N3O14P3 + 1457 GTP C10H12N5O14P3 + 3 H2O + transcr_elo_TU0-12805_cplx + 1166 UTP C9H11N2O15P3 -> GreA_mono_inact + GreB_mono_inact + Mfd_mono_inact + NusA_mono_inact + NusG_mono_inact + Rho_hexa_inact + RpoZ_mono_inact + TU0-12805_DNA_neu + TU0-12805_mRNA + 3 ADP C10H12N5O10P2 + 3 H+ + hRNAP_inact + 3 Phosphate + 5055 Diphosphate. tscr_elo_term_TU0-12805_rho_dep, no gene assigned.
- TU0-12805_DNA_neu -> TU0-12805_DNA_act. TU0-12805_DNA_act_bind, no gene assigned.
- RNAP_70 + TU0-12805_DNA_act + 2 ATP C10H12N5O13P3 + 6 CTP C9H12N3O14P3 + 3 GTP C10H12N5O14P3 + 5 UTP C9H11N2O15P3 -> RpoD_mono_inact + 15 Diphosphate + transcr_ini_TU0-12805_cplx. tscr_ini_TU0-12805, no gene assigned.
- GreA_mono + GreB_mono + Mfd_mono + NusA_mono + NusG_mono + Rho_hexa + RpoZ_mono + transcr_ini_TU0-12805_cplx <-> transcr_elo_TU0-12805_cplx. tscr_elo_TU0-12805_ini_rho_dep, no gene assigned.
- RNase_III_dim + TU0-12805_mRNA <-> TU0-12805_mRNA_cleav_cplx. TU0-12805_cleavage_cplx, no gene assigned.
- TU0-12805_mRNA_cleav_cplx + 166 H2O -> RNase_III_dim_inact + 39 AMP C10H12N5O7P + b0066_mRNA + b0067_mRNA + b0068_mRNA + b0069_mRNA + 44 CMP C9H12N3O8P + 40 GMP C10H12N5O8P + 166 H+ + 40 UMP C9H11N2O9P. TU0-12805_cleavage, no gene assigned.
- b0066_mRNA -> b0066_mRNA_1. b0066_mRNA_CONV, no gene assigned.
- b0066_mRNA_1 + 13 fmet_tRNA_met + 13 H2O + 13 rib_30_ini + 13 rib_50 -> 13 IF1_inact + 13 IF2-GDP + 13 IF3_inact + 13 H+ + 13 Phosphate + rib_ini_b0066_13. tl_ini_b0066_13_rib, no gene assigned.
- b0066_mRNA_1 + fmet_tRNA_met + H2O + rib_30_ini + rib_50 -> IF1_inact + IF2-GDP + IF3_inact + H+ + Phosphate + rib_ini_b0066_1. tl_ini_b0066_1_rib, no gene assigned.
- b0066_mRNA_1 + 6 fmet_tRNA_met + 6 H2O + 6 rib_30_ini + 6 rib_50 -> 6 IF1_inact + 6 IF2-GDP + 6 IF3_inact + 6 H+ + 6 Phosphate + rib_ini_b0066_6. tl_ini_b0066_6_rib, no gene assigned.
- b0067_mRNA -> b0067_mRNA_1. b0067_mRNA_CONV, no gene assigned.
- b0067_mRNA_1 + 15 fmet_tRNA_met + 15 H2O + 15 rib_30_ini + 15 rib_50 -> 15 IF1_inact + 15 IF2-GDP + 15 IF3_inact + 15 H+ + 15 Phosphate + rib_ini_b0067_15. tl_ini_b0067_15_rib, no gene assigned.
- b0067_mRNA_1 + fmet_tRNA_met + H2O + rib_30_ini + rib_50 -> IF1_inact + IF2-GDP + IF3_inact + H+ + Phosphate + rib_ini_b0067_1. tl_ini_b0067_1_rib, no gene assigned.
- b0067_mRNA_1 + 31 fmet_tRNA_met + 31 H2O + 31 rib_30_ini + 31 rib_50 -> 31 IF1_inact + 31 IF2-GDP + 31 IF3_inact + 31 H+ + 31 Phosphate + rib_ini_b0067_31. tl_ini_b0067_31_rib, no gene assigned.
- b0068_mRNA -> b0068_mRNA_1. b0068_mRNA_CONV, no gene assigned.
- b0068_mRNA_1 + 19 fmet_tRNA_met + 19 H2O + 19 rib_30_ini + 19 rib_50 -> 19 IF1_inact + 19 IF2-GDP + 19 IF3_inact + 19 H+ + 19 Phosphate + rib_ini_b0068_19. tl_ini_b0068_19_rib, no gene assigned.
- b0068_mRNA_1 + fmet_tRNA_met + H2O + rib_30_ini + rib_50 -> IF1_inact + IF2-GDP + IF3_inact + H+ + Phosphate + rib_ini_b0068_1. tl_ini_b0068_1_rib, no gene assigned.
- b0068_mRNA_1 + 9 fmet_tRNA_met + 9 H2O + 9 rib_30_ini + 9 rib_50 -> 9 IF1_inact + 9 IF2-GDP + 9 IF3_inact + 9 H+ + 9 Phosphate + rib_ini_b0068_9. tl_ini_b0068_9_rib, no gene assigned.
- b0069_mRNA -> b0069_mRNA_1. b0069_mRNA_CONV, no gene assigned.
- b0069_mRNA_1 + 16 fmet_tRNA_met + 16 H2O + 16 rib_30_ini + 16 rib_50 -> 16 IF1_inact + 16 IF2-GDP + 16 IF3_inact + 16 H+ + 16 Phosphate + rib_ini_b0069_16. tl_ini_b0069_16_rib, no gene assigned.
- b0069_mRNA_1 + fmet_tRNA_met + H2O + rib_30_ini + rib_50 -> IF1_inact + IF2-GDP + IF3_inact + H+ + Phosphate + rib_ini_b0069_1. tl_ini_b0069_1_rib, no gene assigned.
- b0069_mRNA_1 + 32 fmet_tRNA_met + 32 H2O + 32 rib_30_ini + 32 rib_50 -> 32 IF1_inact + 32 IF2-GDP + 32 IF3_inact + 32 H+ + 32 Phosphate + rib_ini_b0069_32. tl_ini_b0069_32_rib, no gene assigned.
- 300 ATP C10H12N5O13P3 + 286 CTP C9H12N3O14P3 + 399 GTP C10H12N5O14P3 + 3 H2O + transcr_elo_TU0-12806_cplx + 435 UTP C9H11N2O15P3 -> GreA_mono_inact + GreB_mono_inact + Mfd_mono_inact + NusA_mono_inact + NusG_mono_inact + Rho_hexa_inact + RpoZ_mono_inact + TU0-12806_DNA_neu + TU0-12806_mRNA + 3 ADP C10H12N5O10P2 + 3 H+ + hRNAP_inact + 3 Phosphate + 1417 Diphosphate. tscr_elo_term_TU0-12806_rho_dep, no gene assigned.
- TU0-12806_DNA_neu -> TU0-12806_DNA_act. TU0-12806_DNA_act_bind, no gene assigned.
- RNase_III_dim + TU0-12806_mRNA <-> TU0-12806_mRNA_cleav_cplx. TU0-12806_cleavage_cplx, no gene assigned.
- TU0-12806_mRNA_cleav_cplx + 28 H2O -> RNase_III_dim_inact + 8 AMP C10H12N5O7P + b0070_mRNA + b4577_mRNA + 7 CMP C9H12N3O8P + 7 GMP C10H12N5O8P + 28 H+ + 5 UMP C9H11N2O9P. TU0-12806_cleavage, no gene assigned.
- b0070_mRNA -> b0070_mRNA_1. b0070_mRNA_CONV, no gene assigned.
- b0070_mRNA_1 + 11 fmet_tRNA_met + 11 H2O + 11 rib_30_ini + 11 rib_50 -> 11 IF1_inact + 11 IF2-GDP + 11 IF3_inact + 11 H+ + 11 Phosphate + rib_ini_b0070_11. tl_ini_b0070_11_rib, no gene assigned.
- b0070_mRNA_1 + fmet_tRNA_met + H2O + rib_30_ini + rib_50 -> IF1_inact + IF2-GDP + IF3_inact + H+ + Phosphate + rib_ini_b0070_1. tl_ini_b0070_1_rib, no gene assigned.
- b0070_mRNA_1 + 23 fmet_tRNA_met + 23 H2O + 23 rib_30_ini + 23 rib_50 -> 23 IF1_inact + 23 IF2-GDP + 23 IF3_inact + 23 H+ + 23 Phosphate + rib_ini_b0070_23. tl_ini_b0070_23_rib, no gene assigned.
- 206 ATP C10H12N5O13P3 + 230 CTP C9H12N3O14P3 + 234 GTP C10H12N5O14P3 + 3 H2O + transcr_elo_TU0-12809_cplx + 235 UTP C9H11N2O15P3 -> GreA_mono_inact + GreB_mono_inact + Mfd_mono_inact + NusA_mono_inact + NusG_mono_inact + Rho_hexa_inact + RpoZ_mono_inact + TU0-12809_DNA_neu + 3 ADP C10H12N5O10P2 + b0096_mRNA + 3 H+ + hRNAP_inact + 3 Phosphate + 902 Diphosphate. tscr_elo_term_TU0-12809_rho_dep, no gene assigned.
- TU0-12809_DNA_neu -> TU0-12809_DNA_act. TU0-12809_DNA_act_bind, no gene assigned.
- RNAP_70 + TU0-12809_DNA_act + 9 ATP C10H12N5O13P3 + 2 CTP C9H12N3O14P3 + 3 GTP C10H12N5O14P3 + 2 UTP C9H11N2O15P3 -> RpoD_mono_inact + 15 Diphosphate + transcr_ini_TU0-12809_cplx. tscr_ini_TU0-12809, no gene assigned.
- GreA_mono + GreB_mono + Mfd_mono + NusA_mono + NusG_mono + Rho_hexa + RpoZ_mono + transcr_ini_TU0-12809_cplx <-> transcr_elo_TU0-12809_cplx. tscr_elo_TU0-12809_ini_rho_dep, no gene assigned.
- b0096_mRNA -> b0096_mRNA_1. b0096_mRNA_CONV, no gene assigned.
- b0096_mRNA_1 + 17 fmet_tRNA_met + 17 H2O + 17 rib_30_ini + 17 rib_50 -> 17 IF1_inact + 17 IF2-GDP + 17 IF3_inact + 17 H+ + 17 Phosphate + rib_ini_b0096_17. tl_ini_b0096_17_rib, no gene assigned.
- b0096_mRNA_1 + fmet_tRNA_met + H2O + rib_30_ini + rib_50 -> IF1_inact + IF2-GDP + IF3_inact + H+ + Phosphate + rib_ini_b0096_1. tl_ini_b0096_1_rib, no gene assigned.
- b0096_mRNA_1 + 8 fmet_tRNA_met + 8 H2O + 8 rib_30_ini + 8 rib_50 -> 8 IF1_inact + 8 IF2-GDP + 8 IF3_inact + 8 H+ + 8 Phosphate + rib_ini_b0096_8. tl_ini_b0096_8_rib, no gene assigned.
- 380 ATP C10H12N5O13P3 + 402 CTP C9H12N3O14P3 + 408 GTP C10H12N5O14P3 + 3 H2O + transcr_elo_TU0-12810_cplx + 368 UTP C9H11N2O15P3 -> GreA_mono_inact + GreB_mono_inact + Mfd_mono_inact + NusA_mono_inact + NusG_mono_inact + Rho_hexa_inact + RpoZ_mono_inact + TU0-12810_DNA_neu + TU0-12810_mRNA + 3 ADP C10H12N5O10P2 + 3 H+ + hRNAP_inact + 3 Phosphate + 1555 Diphosphate. tscr_elo_term_TU0-12810_rho_dep, no gene assigned.
- TU0-12810_DNA_neu -> TU0-12810_DNA_act. TU0-12810_DNA_act_bind, no gene assigned.
- RNAP_70 + TU0-12810_DNA_act + 5 ATP C10H12N5O13P3 + 5 GTP C10H12N5O14P3 + 6 UTP C9H11N2O15P3 -> RpoD_mono_inact + 15 Diphosphate + transcr_ini_TU0-12810_cplx. tscr_ini_TU0-12810, no gene assigned.
- GreA_mono + GreB_mono + Mfd_mono + NusA_mono + NusG_mono + Rho_hexa + RpoZ_mono + transcr_ini_TU0-12810_cplx <-> transcr_elo_TU0-12810_cplx. tscr_elo_TU0-12810_ini_rho_dep, no gene assigned.
- RNase_III_dim + TU0-12810_mRNA <-> TU0-12810_mRNA_cleav_cplx. TU0-12810_cleavage_cplx, no gene assigned.
- TU0-12810_mRNA_cleav_cplx + 11 H2O -> RNase_III_dim_inact + 5 AMP C10H12N5O7P + b0101_mRNA + b0102_mRNA + b0103_mRNA + 3 GMP C10H12N5O8P + 11 H+ + UMP C9H11N2O9P. TU0-12810_cleavage, no gene assigned.
- b0101_mRNA -> b0101_mRNA_1. b0101_mRNA_CONV, no gene assigned.
- b0101_mRNA_1 + fmet_tRNA_met + H2O + rib_30_ini + rib_50 -> IF1_inact + IF2-GDP + IF3_inact + H+ + Phosphate + rib_ini_b0101_1. tl_ini_b0101_1_rib, no gene assigned.
- b0101_mRNA_1 + 3 fmet_tRNA_met + 3 H2O + 3 rib_30_ini + 3 rib_50 -> 3 IF1_inact + 3 IF2-GDP + 3 IF3_inact + 3 H+ + 3 Phosphate + rib_ini_b0101_3. tl_ini_b0101_3_rib, no gene assigned.
- b0102_mRNA -> b0102_mRNA_1. b0102_mRNA_CONV, no gene assigned.
- b0102_mRNA_1 + 14 fmet_tRNA_met + 14 H2O + 14 rib_30_ini + 14 rib_50 -> 14 IF1_inact + 14 IF2-GDP + 14 IF3_inact + 14 H+ + 14 Phosphate + rib_ini_b0102_14. tl_ini_b0102_14_rib, no gene assigned.
- b0102_mRNA_1 + fmet_tRNA_met + H2O + rib_30_ini + rib_50 -> IF1_inact + IF2-GDP + IF3_inact + H+ + Phosphate + rib_ini_b0102_1. tl_ini_b0102_1_rib, no gene assigned.
- b0102_mRNA_1 + 7 fmet_tRNA_met + 7 H2O + 7 rib_30_ini + 7 rib_50 -> 7 IF1_inact + 7 IF2-GDP + 7 IF3_inact + 7 H+ + 7 Phosphate + rib_ini_b0102_7. tl_ini_b0102_7_rib, no gene assigned.
- b0103_mRNA -> b0103_mRNA_1. b0103_mRNA_CONV, no gene assigned.
- b0103_mRNA_1 + 12 fmet_tRNA_met + 12 H2O + 12 rib_30_ini + 12 rib_50 -> 12 IF1_inact + 12 IF2-GDP + 12 IF3_inact + 12 H+ + 12 Phosphate + rib_ini_b0103_12. tl_ini_b0103_12_rib, no gene assigned.
- b0103_mRNA_1 + fmet_tRNA_met + H2O + rib_30_ini + rib_50 -> IF1_inact + IF2-GDP + IF3_inact + H+ + Phosphate + rib_ini_b0103_1. tl_ini_b0103_1_rib, no gene assigned.
- b0103_mRNA_1 + 6 fmet_tRNA_met + 6 H2O + 6 rib_30_ini + 6 rib_50 -> 6 IF1_inact + 6 IF2-GDP + 6 IF3_inact + 6 H+ + 6 Phosphate + rib_ini_b0103_6. tl_ini_b0103_6_rib, no gene assigned.
- 228 ATP C10H12N5O13P3 + 231 CTP C9H12N3O14P3 + 232 GTP C10H12N5O14P3 + 3 H2O + transcr_elo_TU0-12812_cplx + 190 UTP C9H11N2O15P3 -> GreA_mono_inact + GreB_mono_inact + Mfd_mono_inact + NusA_mono_inact + NusG_mono_inact + Rho_hexa_inact + RpoZ_mono_inact + TU0-12812_DNA_neu + 3 ADP C10H12N5O10P2 + b0109_mRNA + 3 H+ + hRNAP_inact + 3 Phosphate + 878 Diphosphate. tscr_elo_term_TU0-12812_rho_dep, no gene assigned.
- TU0-12812_DNA_neu -> TU0-12812_DNA_act. TU0-12812_DNA_act_bind, no gene assigned.
- RNAP_70 + TU0-12812_DNA_act + ATP C10H12N5O13P3 + 8 CTP C9H12N3O14P3 + 4 GTP C10H12N5O14P3 + 3 UTP C9H11N2O15P3 -> RpoD_mono_inact + 15 Diphosphate + transcr_ini_TU0-12812_cplx. tscr_ini_TU0-12812, no gene assigned.
- GreA_mono + GreB_mono + Mfd_mono + NusA_mono + NusG_mono + Rho_hexa + RpoZ_mono + transcr_ini_TU0-12812_cplx <-> transcr_elo_TU0-12812_cplx. tscr_elo_TU0-12812_ini_rho_dep, no gene assigned.
- b0109_mRNA -> b0109_mRNA_1. b0109_mRNA_CONV, no gene assigned.
- b0109_mRNA_1 + 17 fmet_tRNA_met + 17 H2O + 17 rib_30_ini + 17 rib_50 -> 17 IF1_inact + 17 IF2-GDP + 17 IF3_inact + 17 H+ + 17 Phosphate + rib_ini_b0109_17. tl_ini_b0109_17_rib, no gene assigned.
- b0109_mRNA_1 + fmet_tRNA_met + H2O + rib_30_ini + rib_50 -> IF1_inact + IF2-GDP + IF3_inact + H+ + Phosphate + rib_ini_b0109_1. tl_ini_b0109_1_rib, no gene assigned.
- b0109_mRNA_1 + 8 fmet_tRNA_met + 8 H2O + 8 rib_30_ini + 8 rib_50 -> 8 IF1_inact + 8 IF2-GDP + 8 IF3_inact + 8 H+ + 8 Phosphate + rib_ini_b0109_8. tl_ini_b0109_8_rib, no gene assigned.
- 348 ATP C10H12N5O13P3 + 287 CTP C9H12N3O14P3 + 294 GTP C10H12N5O14P3 + transcr_elo_TU0-1282_cplx + 321 UTP C9H11N2O15P3 -> GreA_mono_inact + GreB_mono_inact + Mfd_mono_inact + NusA_mono_inact + NusG_mono_inact + RpoZ_mono_inact + TU0-1282_DNA_neu + TU0-1282_mRNA + hRNAP_inact + 1250 Diphosphate. tscr_elo_term_TU0-1282, no gene assigned.
- TU0-1282_DNA_neu -> TU0-1282_DNA_act. TU0-1282_DNA_act_bind, no gene assigned.
- RNAP_70 + TU0-1282_DNA_act + 4 ATP C10H12N5O13P3 + 4 CTP C9H12N3O14P3 + 4 GTP C10H12N5O14P3 + 4 UTP C9H11N2O15P3 -> RpoD_mono_inact + 15 Diphosphate + transcr_ini_TU0-1282_cplx. tscr_ini_TU0-1282, no gene assigned.
- GreA_mono + GreB_mono + Mfd_mono + NusA_mono + NusG_mono + RpoZ_mono + transcr_ini_TU0-1282_cplx <-> transcr_elo_TU0-1282_cplx. tscr_elo_TU0-1282_ini, no gene assigned.
- RNase_III_dim + TU0-1282_mRNA <-> TU0-1282_mRNA_cleav_cplx. TU0-1282_cleavage_cplx, no gene assigned.
- TU0-1282_mRNA_cleav_cplx + 289 H2O -> RNase_III_dim_inact + 77 AMP C10H12N5O7P + b0683_v2_mRNA + b0684_mRNA + 56 CMP C9H12N3O8P + 59 GMP C10H12N5O8P + 289 H+ + 96 UMP C9H11N2O9P. TU0-1282_cleavage, no gene assigned.
- b0683_v2_mRNA -> b0683_mRNA_1. b0683_v2_mRNA_CONV, no gene assigned.
- b0683_mRNA_1 + fmet_tRNA_met + H2O + rib_30_ini + rib_50 -> IF1_inact + IF2-GDP + IF3_inact + H+ + Phosphate + rib_ini_b0683_1. tl_ini_b0683_1_rib, no gene assigned.
- b0683_mRNA_1 + 4 fmet_tRNA_met + 4 H2O + 4 rib_30_ini + 4 rib_50 -> 4 IF1_inact + 4 IF2-GDP + 4 IF3_inact + 4 H+ + 4 Phosphate + rib_ini_b0683_4. tl_ini_b0683_4_rib, no gene assigned.
- b0683_mRNA_1 + 8 fmet_tRNA_met + 8 H2O + 8 rib_30_ini + 8 rib_50 -> 8 IF1_inact + 8 IF2-GDP + 8 IF3_inact + 8 H+ + 8 Phosphate + rib_ini_b0683_8. tl_ini_b0683_8_rib, no gene assigned.
- b0684_mRNA -> b0684_mRNA_1. b0684_mRNA_CONV, no gene assigned.
- b0684_mRNA_1 + 10 fmet_tRNA_met + 10 H2O + 10 rib_30_ini + 10 rib_50 -> 10 IF1_inact + 10 IF2-GDP + 10 IF3_inact + 10 H+ + 10 Phosphate + rib_ini_b0684_10. tl_ini_b0684_10_rib, no gene assigned.
- b0684_mRNA_1 + fmet_tRNA_met + H2O + rib_30_ini + rib_50 -> IF1_inact + IF2-GDP + IF3_inact + H+ + Phosphate + rib_ini_b0684_1. tl_ini_b0684_1_rib, no gene assigned.
- b0684_mRNA_1 + 5 fmet_tRNA_met + 5 H2O + 5 rib_30_ini + 5 rib_50 -> 5 IF1_inact + 5 IF2-GDP + 5 IF3_inact + 5 H+ + 5 Phosphate + rib_ini_b0684_5. tl_ini_b0684_5_rib, no gene assigned.
- 591 ATP C10H12N5O13P3 + 632 CTP C9H12N3O14P3 + 756 GTP C10H12N5O14P3 + 3 H2O + transcr_elo_TU0-12820_cplx + 543 UTP C9H11N2O15P3 -> GreA_mono_inact + GreB_mono_inact + Mfd_mono_inact + NusA_mono_inact + NusG_mono_inact + Rho_hexa_inact + RpoZ_mono_inact + TU0-12820_DNA_neu + 3 ADP C10H12N5O10P2 + b0149_mRNA + 3 H+ + hRNAP_inact + 3 Phosphate + 2519 Diphosphate. tscr_elo_term_TU0-12820_rho_dep, no gene assigned.
- TU0-12820_DNA_neu -> TU0-12820_DNA_act. TU0-12820_DNA_act_bind, no gene assigned.
- RNAP_70 + TU0-12820_DNA_act + 4 ATP C10H12N5O13P3 + 4 CTP C9H12N3O14P3 + 6 GTP C10H12N5O14P3 + 2 UTP C9H11N2O15P3 -> RpoD_mono_inact + 15 Diphosphate + transcr_ini_TU0-12820_cplx. tscr_ini_TU0-12820, no gene assigned.
- GreA_mono + GreB_mono + Mfd_mono + NusA_mono + NusG_mono + Rho_hexa + RpoZ_mono + transcr_ini_TU0-12820_cplx <-> transcr_elo_TU0-12820_cplx. tscr_elo_TU0-12820_ini_rho_dep, no gene assigned.
- b0149_mRNA -> b0149_mRNA_1. b0149_mRNA_CONV, no gene assigned.
- b0149_mRNA_1 + fmet_tRNA_met + H2O + rib_30_ini + rib_50 -> IF1_inact + IF2-GDP + IF3_inact + H+ + Phosphate + rib_ini_b0149_1. tl_ini_b0149_1_rib, no gene assigned.
- b0149_mRNA_1 + 24 fmet_tRNA_met + 24 H2O + 24 rib_30_ini + 24 rib_50 -> 24 IF1_inact + 24 IF2-GDP + 24 IF3_inact + 24 H+ + 24 Phosphate + rib_ini_b0149_24. tl_ini_b0149_24_rib, no gene assigned.
- b0149_mRNA_1 + 49 fmet_tRNA_met + 49 H2O + 49 rib_30_ini + 49 rib_50 -> 49 IF1_inact + 49 IF2-GDP + 49 IF3_inact + 49 H+ + 49 Phosphate + rib_ini_b0149_49. tl_ini_b0149_49_rib, no gene assigned.
- 261 ATP C10H12N5O13P3 + 332 CTP C9H12N3O14P3 + 429 GTP C10H12N5O14P3 + 3 H2O + transcr_elo_TU0-12821_cplx + 387 UTP C9H11N2O15P3 -> GreA_mono_inact + GreB_mono_inact + Mfd_mono_inact + NusA_mono_inact + NusG_mono_inact + Rho_hexa_inact + RpoZ_mono_inact + TU0-12821_DNA_neu + 3 ADP C10H12N5O10P2 + b0155_mRNA + 3 H+ + hRNAP_inact + 3 Phosphate + 1406 Diphosphate. tscr_elo_term_TU0-12821_rho_dep, no gene assigned.
- TU0-12821_DNA_neu -> TU0-12821_DNA_act. TU0-12821_DNA_act_bind, no gene assigned.
- RNAP_70 + TU0-12821_DNA_act + 7 ATP C10H12N5O13P3 + 3 CTP C9H12N3O14P3 + 2 GTP C10H12N5O14P3 + 4 UTP C9H11N2O15P3 -> RpoD_mono_inact + 15 Diphosphate + transcr_ini_TU0-12821_cplx. tscr_ini_TU0-12821, no gene assigned.
- GreA_mono + GreB_mono + Mfd_mono + NusA_mono + NusG_mono + Rho_hexa + RpoZ_mono + transcr_ini_TU0-12821_cplx <-> transcr_elo_TU0-12821_cplx. tscr_elo_TU0-12821_ini_rho_dep, no gene assigned.
- b0155_mRNA -> b0155_mRNA_1. b0155_mRNA_CONV, no gene assigned.
- b0155_mRNA_1 + 13 fmet_tRNA_met + 13 H2O + 13 rib_30_ini + 13 rib_50 -> 13 IF1_inact + 13 IF2-GDP + 13 IF3_inact + 13 H+ + 13 Phosphate + rib_ini_b0155_13. tl_ini_b0155_13_rib, no gene assigned.
- b0155_mRNA_1 + fmet_tRNA_met + H2O + rib_30_ini + rib_50 -> IF1_inact + IF2-GDP + IF3_inact + H+ + Phosphate + rib_ini_b0155_1. tl_ini_b0155_1_rib, no gene assigned.
- b0155_mRNA_1 + 27 fmet_tRNA_met + 27 H2O + 27 rib_30_ini + 27 rib_50 -> 27 IF1_inact + 27 IF2-GDP + 27 IF3_inact + 27 H+ + 27 Phosphate + rib_ini_b0155_27. tl_ini_b0155_27_rib, no gene assigned.
- 479 ATP C10H12N5O13P3 + 545 CTP C9H12N3O14P3 + 591 GTP C10H12N5O14P3 + 3 H2O + transcr_elo_TU0-12822_cplx + 525 UTP C9H11N2O15P3 -> GreA_mono_inact + GreB_mono_inact + Mfd_mono_inact + NusA_mono_inact + NusG_mono_inact + Rho_hexa_inact + RpoZ_mono_inact + TU0-12822_DNA_neu + TU0-12822_mRNA + 3 ADP C10H12N5O10P2 + 3 H+ + hRNAP_inact + 3 Phosphate + 2137 Diphosphate. tscr_elo_term_TU0-12822_rho_dep, no gene assigned.
- TU0-12822_DNA_neu -> TU0-12822_DNA_act. TU0-12822_DNA_act_bind, no gene assigned.
- RNAP_70 + TU0-12822_DNA_act + 7 ATP C10H12N5O13P3 + 3 CTP C9H12N3O14P3 + 3 GTP C10H12N5O14P3 + 3 UTP C9H11N2O15P3 -> RpoD_mono_inact + 15 Diphosphate + transcr_ini_TU0-12822_cplx. tscr_ini_TU0-12822, no gene assigned.
- GreA_mono + GreB_mono + Mfd_mono + NusA_mono + NusG_mono + Rho_hexa + RpoZ_mono + transcr_ini_TU0-12822_cplx <-> transcr_elo_TU0-12822_cplx. tscr_elo_TU0-12822_ini_rho_dep, no gene assigned.
- RNase_III_dim + TU0-12822_mRNA <-> TU0-12822_mRNA_cleav_cplx. TU0-12822_cleavage_cplx, no gene assigned.
- TU0-12822_mRNA_cleav_cplx + 39 H2O -> RNase_III_dim_inact + 7 AMP C10H12N5O7P + b0157_mRNA + b0158_mRNA + b0159_mRNA + 9 CMP C9H12N3O8P + 11 GMP C10H12N5O8P + 39 H+ + 10 UMP C9H11N2O9P. TU0-12822_cleavage, no gene assigned.
- b0157_mRNA -> b0157_mRNA_1. b0157_mRNA_CONV, no gene assigned.
- b0157_mRNA_1 + 12 fmet_tRNA_met + 12 H2O + 12 rib_30_ini + 12 rib_50 -> 12 IF1_inact + 12 IF2-GDP + 12 IF3_inact + 12 H+ + 12 Phosphate + rib_ini_b0157_12. tl_ini_b0157_12_rib, no gene assigned.
- b0157_mRNA_1 + fmet_tRNA_met + H2O + rib_30_ini + rib_50 -> IF1_inact + IF2-GDP + IF3_inact + H+ + Phosphate + rib_ini_b0157_1. tl_ini_b0157_1_rib, no gene assigned.
- b0157_mRNA_1 + 6 fmet_tRNA_met + 6 H2O + 6 rib_30_ini + 6 rib_50 -> 6 IF1_inact + 6 IF2-GDP + 6 IF3_inact + 6 H+ + 6 Phosphate + rib_ini_b0157_6. tl_ini_b0157_6_rib, no gene assigned.
- b0158_mRNA -> b0158_mRNA_1. b0158_mRNA_CONV, no gene assigned.
- b0158_mRNA_1 + 15 fmet_tRNA_met + 15 H2O + 15 rib_30_ini + 15 rib_50 -> 15 IF1_inact + 15 IF2-GDP + 15 IF3_inact + 15 H+ + 15 Phosphate + rib_ini_b0158_15. tl_ini_b0158_15_rib, no gene assigned.
- b0158_mRNA_1 + fmet_tRNA_met + H2O + rib_30_ini + rib_50 -> IF1_inact + IF2-GDP + IF3_inact + H+ + Phosphate + rib_ini_b0158_1. tl_ini_b0158_1_rib, no gene assigned.
- b0158_mRNA_1 + 7 fmet_tRNA_met + 7 H2O + 7 rib_30_ini + 7 rib_50 -> 7 IF1_inact + 7 IF2-GDP + 7 IF3_inact + 7 H+ + 7 Phosphate + rib_ini_b0158_7. tl_ini_b0158_7_rib, no gene assigned.
- b0159_mRNA -> b0159_mRNA_1. b0159_mRNA_CONV, no gene assigned.
- b0159_mRNA_1 + 13 fmet_tRNA_met + 13 H2O + 13 rib_30_ini + 13 rib_50 -> 13 IF1_inact + 13 IF2-GDP + 13 IF3_inact + 13 H+ + 13 Phosphate + rib_ini_b0159_13. tl_ini_b0159_13_rib, no gene assigned.
- b0159_mRNA_1 + fmet_tRNA_met + H2O + rib_30_ini + rib_50 -> IF1_inact + IF2-GDP + IF3_inact + H+ + Phosphate + rib_ini_b0159_1. tl_ini_b0159_1_rib, no gene assigned.
- b0159_mRNA_1 + 6 fmet_tRNA_met + 6 H2O + 6 rib_30_ini + 6 rib_50 -> 6 IF1_inact + 6 IF2-GDP + 6 IF3_inact + 6 H+ + 6 Phosphate + rib_ini_b0159_6. tl_ini_b0159_6_rib, no gene assigned.
- 393 ATP C10H12N5O13P3 + 342 CTP C9H12N3O14P3 + 380 GTP C10H12N5O14P3 + 3 H2O + transcr_elo_TU0-12823_cplx + 390 UTP C9H11N2O15P3 -> GreA_mono_inact + GreB_mono_inact + Mfd_mono_inact + NusA_mono_inact + NusG_mono_inact + Rho_hexa_inact + RpoZ_mono_inact + TU0-12823_DNA_neu + 3 ADP C10H12N5O10P2 + b0160_mRNA + 3 H+ + hRNAP_inact + 3 Phosphate + 1502 Diphosphate. tscr_elo_term_TU0-12823_rho_dep, no gene assigned.
- TU0-12823_DNA_neu -> TU0-12823_DNA_act. TU0-12823_DNA_act_bind, no gene assigned.
- RNAP_70 + TU0-12823_DNA_act + 5 ATP C10H12N5O13P3 + 2 CTP C9H12N3O14P3 + 4 GTP C10H12N5O14P3 + 5 UTP C9H11N2O15P3 -> RpoD_mono_inact + 15 Diphosphate + transcr_ini_TU0-12823_cplx. tscr_ini_TU0-12823, no gene assigned.
- GreA_mono + GreB_mono + Mfd_mono + NusA_mono + NusG_mono + Rho_hexa + RpoZ_mono + transcr_ini_TU0-12823_cplx <-> transcr_elo_TU0-12823_cplx. tscr_elo_TU0-12823_ini_rho_dep, no gene assigned.
- b0160_mRNA -> b0160_mRNA_1. b0160_mRNA_CONV, no gene assigned.
- b0160_mRNA_1 + 14 fmet_tRNA_met + 14 H2O + 14 rib_30_ini + 14 rib_50 -> 14 IF1_inact + 14 IF2-GDP + 14 IF3_inact + 14 H+ + 14 Phosphate + rib_ini_b0160_14. tl_ini_b0160_14_rib, no gene assigned.
- b0160_mRNA_1 + fmet_tRNA_met + H2O + rib_30_ini + rib_50 -> IF1_inact + IF2-GDP + IF3_inact + H+ + Phosphate + rib_ini_b0160_1. tl_ini_b0160_1_rib, no gene assigned.
- b0160_mRNA_1 + 29 fmet_tRNA_met + 29 H2O + 29 rib_30_ini + 29 rib_50 -> 29 IF1_inact + 29 IF2-GDP + 29 IF3_inact + 29 H+ + 29 Phosphate + rib_ini_b0160_29. tl_ini_b0160_29_rib, no gene assigned.
- GreA_mono + GreB_mono + Mfd_mono + NusA_mono + NusG_mono + Rho_hexa + RpoZ_mono + transcr_ini_TU0-1004_cplx <-> transcr_elo_TU0-1004_cplx. tscr_elo_TU0-1004_ini_rho_dep, no gene assigned.
- 2 RpoA_mono + RpoB_mono + RpoC_mono <-> hRNAP. hRNAP_FORM, no gene assigned.
- hRNAP + hRNAP_Prot_min_slack + 100000 hRNAP_Prot_max_slack ->. DM_hRNAP, no gene assigned.
- b3760_DNA_neu -> b3760_DNA_act. b3760_DNA_act_bind, no gene assigned.
- RNase_E_tetra + RNase_Gen + RNase_P_cplx + b3760_RNA_pre <-> b3760_RNA_cut_cplx. b3760_trimming_cplx, no gene assigned.
- b3760_RNA_cut_cplx + H2O -> RNase_E_tetra_inact + RNase_Gen_inact + RNase_P_cplx_inact + b3760_RNA + H+ + Diphosphate. b3760_trimming, no gene assigned.
- b0206_DNA_neu -> b0206_DNA_act. b0206_DNA_act_bind, no gene assigned.
- TU543_DNA_neu -> TU543_DNA_act. TU543_DNA_act_bind, no gene assigned.
- RNase_III_dim + TU543_RNA <-> TU543_RNA_cleav_cplx. TU543_cleav_cplx, no gene assigned.
- TU543_RNA_cleav_cplx + H2O -> RNase_III_dim_inact + b3123_RNA + H+ + Diphosphate. TU543_cleav, no gene assigned.
- b3123_RNA -> RnpB_RNA. RnpBa_RENAME, no gene assigned.
- TU343_DNA_neu -> TU343_DNA_act. TU343_DNA_act_bind, no gene assigned.
- TU00521_DNA_neu -> TU00521_DNA_act. TU00521_DNA_act_bind, no gene assigned.
- TU00520_DNA_neu -> TU00520_DNA_act. TU00520_DNA_act_bind, no gene assigned.
- TU00519_DNA_neu -> TU00519_DNA_act. TU00519_DNA_act_bind, no gene assigned.
- TU00518_DNA_neu -> TU00518_DNA_act. TU00518_DNA_act_bind, no gene assigned.
- TU00516_DNA_neu -> TU00516_DNA_act. TU00516_DNA_act_bind, no gene assigned.
- RplF_mono + spmd -> RplF_mono_spmd. RP_L6_FORM, no gene assigned.
- RpsC_mono + spmd -> RpsC_mono_spmd. RP_S3_FORM, no gene assigned.
- RpsD_mono + spmd -> RpsD_mono_spmd. RP_S4_FORM, no gene assigned.
- Gss_mono + ATP C10H12N5O13P3 + spmd + Reduced glutathione -> Gss_gthrd_cplx_2. GSPMDS_Gss_A, no gene assigned.
- Gss_gthrd_cplx_2 -> Gss_gtspmd_cplx_2. GSPMDS_Gss_B, no gene assigned.
- Gss_gtspmd_cplx_2 -> ADP C10H12N5O10P2 + H+ + Phosphate + gtspmd + Gss_mono_inact. GSPMDS_Gss_C, no gene assigned.
- Gss_mono_inact -> Gss_mono + DM_Gss_mono_ProtM_min_slack + DM_Gss_mono_ProtM_max_slack. Gss_DREC, no gene assigned.
- Gss_mono + DM_Gss_mono_ProtM_min_slack + 100000 DM_Gss_mono_ProtM_max_slack ->. DM_Gss_mono, no gene assigned.
- Gss_mono + H2O + gtspmd -> Gss_gtspmd_cplx. GSPMDA_Gss_A, no gene assigned.
- Gss_gtspmd_cplx -> Gss_gthrd_cplx. GSPMDA_Gss_B, no gene assigned.
- Gss_gthrd_cplx -> spmd + Reduced glutathione + Gss_mono_inact. GSPMDA_Gss_C, no gene assigned.
- ATP C10H12N5O13P3 + H2O + Reduced glutathione + CydC_CydD_cplx -> CydC_CydD_gthrd_cplx. GTHRDabc2pp_CydC_CydD_A, no gene assigned.
- CydC_CydD_gthrd_cplx -> CydC_CydD_gthrd[p]_cplx. GTHRDabc2pp_CydC_CydD_B, no gene assigned.
- GloA_mono + Reduced glutathione + Methylglyoxal -> GloA_mthgxl_cplx. LGTHL_GloA_A, no gene assigned.
- GloA_mthgxl_cplx -> GloA_lgt-S_cplx. LGTHL_GloA_B, no gene assigned.
- GloA_lgt-S_cplx -> lgt-S + GloA_mono_inact. LGTHL_GloA_C, no gene assigned.
- GloA_mono_inact -> GloA_mono + DM_GloA_mono_ProtM_min_slack + DM_GloA_mono_ProtM_max_slack. GloA_DREC, no gene assigned.
- GloA_mono + DM_GloA_mono_ProtM_min_slack + 100000 DM_GloA_mono_ProtM_max_slack ->. DM_GloA_mono, no gene assigned.
- GloB_mono + H2O + lgt-S -> GloB_lgt-S_cplx. GLYOX_GloB_A, no gene assigned.
- GloB_lgt-S_cplx -> GloB_lac-D_cplx. GLYOX_GloB_B, no gene assigned.
- GloB_lac-D_cplx -> H+ + Reduced glutathione + lac-D + GloB_mono_inact. GLYOX_GloB_C, no gene assigned.
- GloB_mono_inact -> GloB_mono + DM_GloB_mono_ProtM_min_slack + DM_GloB_mono_ProtM_max_slack. GloB_DREC, no gene assigned.
- GloB_mono + DM_GloB_mono_ProtM_min_slack + 100000 DM_GloB_mono_ProtM_max_slack ->. DM_GloB_mono, no gene assigned.
- Dld_mono + lac-D + q8 -> Dld_lac-D_cplx_3. LDH_D2_Dld_A, no gene assigned.
- Dld_lac-D_cplx_3 -> Dld_q8h2_cplx. LDH_D2_Dld_B, no gene assigned.
- Dld_q8h2_cplx -> pyr + q8h2 + Dld_mono_inact. LDH_D2_Dld_C, no gene assigned.
- CoA + pyr + PflD_PflC_cplx -> PflD_PflC_pyr_cplx. PFL_PflD_PflC_A, no gene assigned.
- PflD_PflC_pyr_cplx -> PflD_PflC_accoa_cplx. PFL_PflD_PflC_B, no gene assigned.
- PflD_PflC_accoa_cplx -> Acetyl-CoA + for + PflD_PflC_cplx_inact. PFL_PflD_PflC_C, no gene assigned.
- PflD_PflC_cplx_inact -> PflD_PflC_cplx + DM_PflD_PflC_cplx_ProtM_min_slack + DM_PflD_PflC_cplx_ProtM_max_slack. PflD_PflC_DREC, no gene assigned.
- PflD_PflC_cplx + DM_PflD_PflC_cplx_ProtM_min_slack + 100000 DM_PflD_PflC_cplx_ProtM_max_slack ->. DM_PflD_PflC_cplx, no gene assigned.
- CysE_mono + Acetyl-CoA + ser-L -> CysE_accoa_cplx. SERAT_CysE_A, no gene assigned.
- CysE_accoa_cplx -> CysE_acser_cplx. SERAT_CysE_B, no gene assigned.
- CysE_acser_cplx -> CoA + O-Acetyl-L-serine + CysE_mono_inact. SERAT_CysE_C, no gene assigned.
- CysE_mono_inact -> CysE_mono + DM_CysE_mono_ProtM_min_slack + DM_CysE_mono_ProtM_max_slack. CysE_DREC, no gene assigned.
- CysE_mono + CoA + O-Acetyl-L-serine -> CysE_acser_cplx_R. SERAT_CysE_E, no gene assigned.
- CysE_acser_cplx_R -> CysE_accoa_cplx_R. SERAT_CysE_F, no gene assigned.
- CysE_accoa_cplx_R -> Acetyl-CoA + ser-L + CysE_mono_inact. SERAT_CysE_G, no gene assigned.
- SpeG_mono + Acetyl-CoA + spmd -> SpeG_spmd_cplx. SPMDAT1_SpeG_A, no gene assigned.
- SpeG_spmd_cplx -> SpeG_N1aspmd_cplx. SPMDAT1_SpeG_B, no gene assigned.
- SpeG_N1aspmd_cplx -> CoA + H+ + N1aspmd + SpeG_mono_inact. SPMDAT1_SpeG_C, no gene assigned.
- SpeG_mono_inact -> SpeG_mono + DM_SpeG_mono_ProtM_min_slack + DM_SpeG_mono_ProtM_max_slack. SpeG_DREC, no gene assigned.
- SpeG_mono + DM_SpeG_mono_ProtM_min_slack + 100000 DM_SpeG_mono_ProtM_max_slack ->. DM_SpeG_mono, no gene assigned.
- SpeG_mono + Acetyl-CoA + spmd -> SpeG_spmd_cplx_2. SPMDAT2_SpeG_A, no gene assigned.
- SpeG_spmd_cplx_2 -> SpeG_n8aspmd_cplx. SPMDAT2_SpeG_B, no gene assigned.
- SpeG_n8aspmd_cplx -> CoA + H+ + n8aspmd + SpeG_mono_inact. SPMDAT2_SpeG_C, no gene assigned.
- RffC_mono + Acetyl-CoA + DTDP-4-amino-4,6-dideoxy-D-galactose -> RffC_dtdp4addg_cplx. TDPADGAT_RffC_A, no gene assigned.
- RffC_dtdp4addg_cplx -> RffC_dtdp4aaddg_cplx. TDPADGAT_RffC_B, no gene assigned.
- RffC_dtdp4aaddg_cplx -> CoA + H+ + DTDP-4-acetamido-4,6-dideoxy-D-galactose + RffC_mono_inact. TDPADGAT_RffC_C, no gene assigned.
- RffC_mono_inact -> RffC_mono + DM_RffC_mono_ProtM_min_slack + DM_RffC_mono_ProtM_max_slack. RffC_DREC, no gene assigned.
- RffC_mono + DM_RffC_mono_ProtM_min_slack + 100000 DM_RffC_mono_ProtM_max_slack ->. DM_RffC_mono, no gene assigned.
- RffT_mono + DTDP-4-acetamido-4,6-dideoxy-D-galactose + Undecaprenyl-diphospho-N-acetylglucosamine-N-acetylmannosaminuronate -> RffT_dtdp4aaddg_cplx. AADDGT_RffT_A, no gene assigned.
- RffT_dtdp4aaddg_cplx -> RffT_unagamuf_cplx. AADDGT_RffT_B, no gene assigned.
- RffT_unagamuf_cplx -> H+ + DTDP C10H13N2O11P2 + Undecaprenyl-diphospho N-acetylglucosamine-N-acetylmannosaminuronate-N-acetamido-4,6-dideoxy-D-galactose + RffT_mono_inact. AADDGT_RffT_C, no gene assigned.
- RffT_mono_inact -> RffT_mono + DM_RffT_mono_ProtM_min_slack + DM_RffT_mono_ProtM_max_slack. RffT_DREC, no gene assigned.
- RffT_mono + DM_RffT_mono_ProtM_min_slack + 100000 DM_RffT_mono_ProtM_max_slack ->. DM_RffT_mono, no gene assigned.
- WzxE_mono + Undecaprenyl-diphospho N-acetylglucosamine-N-acetylmannosaminuronate-N-acetamido-4,6-dideoxy-D-galactose -> WzxE_unagamuf_cplx. ECAtpp_WzxE_A, no gene assigned.
- WzxE_unagamuf_cplx -> WzxE_unagamuf[p]_cplx. ECAtpp_WzxE_B, no gene assigned.
- Ser_RS_dim + ATP C10H12N5O13P3 + H2O + ser-L -> Ser_RS_ser_amp + H+ + Diphosphate. Ser_RS_CHARGb, no gene assigned.
- YdfG_mono + NADP+ + ser-L -> YdfG_ser-L_cplx. LSERDHr_YdfG_A, no gene assigned.
- YdfG_ser-L_cplx -> YdfG_2amsa_cplx_3. LSERDHr_YdfG_B, no gene assigned.
- YdfG_2amsa_cplx_3 -> H+ + NADPH + 2amsa + YdfG_mono_inact. LSERDHr_YdfG_C, no gene assigned.
- YdfG_mono + H+ + NADPH + 2amsa -> YdfG_2amsa_cplx_R. DSERDHr_YdfG_E, no gene assigned.
- YdfG_2amsa_cplx_R -> YdfG_ser-D_cplx_R. DSERDHr_YdfG_F, no gene assigned.
- YdfG_ser-D_cplx_R -> NADP+ + ser-D + YdfG_mono_inact. DSERDHr_YdfG_G, no gene assigned.
- YdfG_mono + NADP+ + ser-D -> YdfG_ser-D_cplx. DSERDHr_YdfG_A, no gene assigned.
- YdfG_ser-D_cplx -> YdfG_2amsa_cplx. DSERDHr_YdfG_B, no gene assigned.
- YdfG_2amsa_cplx -> H+ + NADPH + 2amsa + YdfG_mono_inact. DSERDHr_YdfG_C, no gene assigned.
- YdfG_mono + H+ + NADPH + 2amsa -> YdfG_2amsa_cplx_R_2. LSERDHr_YdfG_E, no gene assigned.
- YdfG_2amsa_cplx_R_2 -> YdfG_ser-L_cplx_R. LSERDHr_YdfG_F, no gene assigned.
- YdfG_ser-L_cplx_R -> NADP+ + ser-L + YdfG_mono_inact. LSERDHr_YdfG_G, no gene assigned.
- PssA_mono + ser-L + CDP-1,2-didodecanoylglycerol -> PssA_cdpdddecg_cplx. PSSA120_PssA_A, no gene assigned.
- PssA_cdpdddecg_cplx -> PssA_ps120_cplx. PSSA120_PssA_B, no gene assigned.
- PssA_ps120_cplx -> CMP C9H12N3O8P + H+ + Phosphatidylserine (didodecanoyl, n-C12:0) + PssA_mono_inact. PSSA120_PssA_C, no gene assigned.
- PssA_mono_inact -> PssA_mono + DM_PssA_mono_ProtM_min_slack + DM_PssA_mono_ProtM_max_slack. PssA_DREC, no gene assigned.
- PssA_mono + DM_PssA_mono_ProtM_min_slack + 100000 DM_PssA_mono_ProtM_max_slack ->. DM_PssA_mono, no gene assigned.
- PssA_mono + ser-L + CDP-1,2-ditetradecanoylglycerol -> PssA_cdpdtdecg_cplx. PSSA140_PssA_A, no gene assigned.
- PssA_cdpdtdecg_cplx -> PssA_ps140_cplx. PSSA140_PssA_B, no gene assigned.
- PssA_ps140_cplx -> CMP C9H12N3O8P + H+ + Phosphatidylserine (ditetradecanoyl, n-C14:0) + PssA_mono_inact. PSSA140_PssA_C, no gene assigned.
- Psd_mono + H+ + Phosphatidylserine (ditetradecanoyl, n-C14:0) -> Psd_ps140_cplx. PSD140_Psd_A, no gene assigned.
- Psd_ps140_cplx -> Psd_pe140_cplx. PSD140_Psd_B, no gene assigned.
- Psd_pe140_cplx -> CO2 + pe140 + Psd_mono_inact. PSD140_Psd_C, no gene assigned.
- Psd_mono_inact -> Psd_mono + DM_Psd_mono_ProtM_min_slack + DM_Psd_mono_ProtM_max_slack. Psd_DREC, no gene assigned.
- Psd_mono + DM_Psd_mono_ProtM_min_slack + 100000 DM_Psd_mono_ProtM_max_slack ->. DM_Psd_mono, no gene assigned.
- Psd_mono + H+ + Phosphatidylserine (didodecanoyl, n-C12:0) -> Psd_ps120_cplx. PSD120_Psd_A, no gene assigned.
- Psd_ps120_cplx -> Psd_pe120_cplx. PSD120_Psd_B, no gene assigned.
- Psd_pe120_cplx -> CO2 + pe120 + Psd_mono_inact. PSD120_Psd_C, no gene assigned.
- MsbA_mono + ATP C10H12N5O13P3 + H2O + pe120 -> MsbA_pe120_cplx. PE120abcpp_MsbA_A, no gene assigned.
- MsbA_pe120_cplx -> MsbA_pe120[p]_cplx. PE120abcpp_MsbA_B, no gene assigned.
- Psd_mono + H+ + Phosphatidylserine (ditetradec-7-enoyl, n-C14:1) -> Psd_ps141_cplx. PSD141_Psd_A, no gene assigned.
- Psd_ps141_cplx -> Psd_pe141_cplx. PSD141_Psd_B, no gene assigned.
- Psd_pe141_cplx -> CO2 + pe141 + Psd_mono_inact. PSD141_Psd_C, no gene assigned.
- MsbA_mono + ATP C10H12N5O13P3 + H2O + pe141 -> MsbA_pe141_cplx. PE141abcpp_MsbA_A, no gene assigned.
- MsbA_pe141_cplx -> MsbA_pe141[p]_cplx. PE141abcpp_MsbA_B, no gene assigned.
- Psd_mono + H+ + Phosphatidylserine (dihexadecanoyl, n-C16:0) -> Psd_ps160_cplx. PSD160_Psd_A, no gene assigned.
- Psd_ps160_cplx -> Psd_pe160_cplx. PSD160_Psd_B, no gene assigned.
- Psd_pe160_cplx -> CO2 + Phosphatidylethanolamine (dihexadecanoyl, n-C16:0) + Psd_mono_inact. PSD160_Psd_C, no gene assigned.
- MsbA_mono + ATP C10H12N5O13P3 + H2O + Phosphatidylethanolamine (dihexadecanoyl, n-C16:0) -> MsbA_pe160_cplx. PE160abcpp_MsbA_A, no gene assigned.
- MsbA_pe160_cplx -> MsbA_pe160[p]_cplx. PE160abcpp_MsbA_B, no gene assigned.
- Psd_mono + H+ + Phosphatidylserine (dihexadec-9-enoyl, n-C16:1) -> Psd_ps161_cplx. PSD161_Psd_A, no gene assigned.
- Psd_ps161_cplx -> Psd_pe161_cplx. PSD161_Psd_B, no gene assigned.
- Psd_pe161_cplx -> CO2 + Phosphatidylethanolamine (dihexadec-9enoyl, n-C16:1) + Psd_mono_inact. PSD161_Psd_C, no gene assigned.
- Cfa_mono + 2 amet + Phosphatidylethanolamine (dihexadec-9enoyl, n-C16:1) -> Cfa_pe161_cplx. CFAS160E_Cfa_A, no gene assigned.
- Cfa_pe161_cplx -> Cfa_cpe160_cplx. CFAS160E_Cfa_B, no gene assigned.
- Cfa_cpe160_cplx -> 2 S-Adenosyl-L-homocysteine + 2 H+ + Cyclopropane phosphatidylethanolamine (dihexadec-9,10-cyclo-anoyl, n-C16:0 cyclo) + Cfa_mono_inact. CFAS160E_Cfa_C, no gene assigned.
- Cfa_mono_inact -> Cfa_mono + DM_Cfa_mono_ProtM_min_slack + DM_Cfa_mono_ProtM_max_slack. Cfa_DREC, no gene assigned.
- Cfa_mono + 2 amet + Phosphatidylglycerol (dihexadec-9-enoyl, n-C16:1) -> Cfa_pg161_cplx. CFAS160G_Cfa_A, no gene assigned.
- Cfa_pg161_cplx -> Cfa_cpg160_cplx. CFAS160G_Cfa_B, no gene assigned.
- Cfa_cpg160_cplx -> 2 S-Adenosyl-L-homocysteine + 2 H+ + Cyclopropane phosphatidylglycerol (dihexadec-9,10-cyclo-anoyl, n-C16:0 cyclo) + Cfa_mono_inact. CFAS160G_Cfa_C, no gene assigned.
- Cfa_mono + 2 amet + Phosphatidylethanolamine (dioctadec-11-enoyl, n-C18:1) -> Cfa_pe181_cplx. CFAS180E_Cfa_A, no gene assigned.
- Cfa_pe181_cplx -> Cfa_cpe180_cplx. CFAS180E_Cfa_B, no gene assigned.
- Cfa_cpe180_cplx -> 2 S-Adenosyl-L-homocysteine + 2 H+ + Cyclopropane phosphatidylethanolamine (dioctadec-11,12-cyclo-anoyl, n-C18:0 cyclo) + Cfa_mono_inact. CFAS180E_Cfa_C, no gene assigned.
- Cfa_mono + 2 amet + Phosphatidylglycerol (dioctadec-11-enoyl, n-C18:1) -> Cfa_pg181_cplx. CFAS180G_Cfa_A, no gene assigned.
- Cfa_pg181_cplx -> Cfa_cpg180_cplx. CFAS180G_Cfa_B, no gene assigned.
- Cfa_cpg180_cplx -> 2 S-Adenosyl-L-homocysteine + 2 H+ + Cyclopropane phosphatidylglycerol (dioctadec-11,12-cyclo-anoyl, n-C18:0 cyclo) + Cfa_mono_inact. CFAS180G_Cfa_C, no gene assigned.
- Cfa_mono + DM_Cfa_mono_ProtM_min_slack + 100000 DM_Cfa_mono_ProtM_max_slack ->. DM_Cfa_mono, no gene assigned.
- MsbA_mono + ATP C10H12N5O13P3 + H2O + Phosphatidylethanolamine (dihexadec-9enoyl, n-C16:1) -> MsbA_pe161_cplx. PE161abcpp_MsbA_A, no gene assigned.
- MsbA_pe161_cplx -> MsbA_pe161[p]_cplx. PE161abcpp_MsbA_B, no gene assigned.
- Psd_mono + H+ + Phosphatidylserine (dioctadecanoyl, n-C18:0) -> Psd_ps180_cplx. PSD180_Psd_A, no gene assigned.
- Psd_ps180_cplx -> Psd_pe180_cplx. PSD180_Psd_B, no gene assigned.
- Psd_pe180_cplx -> CO2 + pe180 + Psd_mono_inact. PSD180_Psd_C, no gene assigned.
- MsbA_mono + ATP C10H12N5O13P3 + H2O + pe180 -> MsbA_pe180_cplx. PE180abcpp_MsbA_A, no gene assigned.
- MsbA_pe180_cplx -> MsbA_pe180[p]_cplx. PE180abcpp_MsbA_B, no gene assigned.
- Psd_mono + H+ + Phosphatidylserine (dioctadec-11-enoyl, n-C18:1) -> Psd_ps181_cplx. PSD181_Psd_A, no gene assigned.
- Psd_ps181_cplx -> Psd_pe181_cplx. PSD181_Psd_B, no gene assigned.
- Psd_pe181_cplx -> CO2 + Phosphatidylethanolamine (dioctadec-11-enoyl, n-C18:1) + Psd_mono_inact. PSD181_Psd_C, no gene assigned.
- MsbA_mono + ATP C10H12N5O13P3 + H2O + Phosphatidylethanolamine (dioctadec-11-enoyl, n-C18:1) -> MsbA_pe181_cplx. PE181abcpp_MsbA_A, no gene assigned.
- MsbA_pe181_cplx -> MsbA_pe181[p]_cplx. PE181abcpp_MsbA_B, no gene assigned.
- MsbA_mono + ATP C10H12N5O13P3 + H2O + pe140 -> MsbA_pe140_cplx. PE140abcpp_MsbA_A, no gene assigned.
- MsbA_pe140_cplx -> MsbA_pe140[p]_cplx. PE140abcpp_MsbA_B, no gene assigned.
- PssA_mono + ser-L + CDP-1,2-ditetradec-7-enoylglycerol -> PssA_cdpdtdec7eg_cplx. PSSA141_PssA_A, no gene assigned.
- PssA_cdpdtdec7eg_cplx -> PssA_ps141_cplx. PSSA141_PssA_B, no gene assigned.
- PssA_ps141_cplx -> CMP C9H12N3O8P + H+ + Phosphatidylserine (ditetradec-7-enoyl, n-C14:1) + PssA_mono_inact. PSSA141_PssA_C, no gene assigned.
- PssA_mono + ser-L + CDP-1,2-dihexadecanoylglycerol -> PssA_cdpdhdecg_cplx. PSSA160_PssA_A, no gene assigned.
- PssA_cdpdhdecg_cplx -> PssA_ps160_cplx. PSSA160_PssA_B, no gene assigned.
- PssA_ps160_cplx -> CMP C9H12N3O8P + H+ + Phosphatidylserine (dihexadecanoyl, n-C16:0) + PssA_mono_inact. PSSA160_PssA_C, no gene assigned.
- PssA_mono + ser-L + CDP-1,2-dihexadec-9-enoylglycerol -> PssA_cdpdhdec9eg_cplx. PSSA161_PssA_A, no gene assigned.
- PssA_cdpdhdec9eg_cplx -> PssA_ps161_cplx. PSSA161_PssA_B, no gene assigned.
- PssA_ps161_cplx -> CMP C9H12N3O8P + H+ + Phosphatidylserine (dihexadec-9-enoyl, n-C16:1) + PssA_mono_inact. PSSA161_PssA_C, no gene assigned.
- PssA_mono + ser-L + CDP-1,2-dioctadecanoylglycerol -> PssA_cdpdodecg_cplx. PSSA180_PssA_A, no gene assigned.
- PssA_cdpdodecg_cplx -> PssA_ps180_cplx. PSSA180_PssA_B, no gene assigned.
- PssA_ps180_cplx -> CMP C9H12N3O8P + H+ + Phosphatidylserine (dioctadecanoyl, n-C18:0) + PssA_mono_inact. PSSA180_PssA_C, no gene assigned.
- PssA_mono + ser-L + CDP-1,2-dioctadec-11-enoylglycerol -> PssA_cdpdodec11eg_cplx. PSSA181_PssA_A, no gene assigned.
- PssA_cdpdodec11eg_cplx -> PssA_ps181_cplx. PSSA181_PssA_B, no gene assigned.
- PssA_ps181_cplx -> CMP C9H12N3O8P + H+ + Phosphatidylserine (dioctadec-11-enoyl, n-C18:1) + PssA_mono_inact. PSSA181_PssA_C, no gene assigned.
- EntF_mono + ATP C10H12N5O13P3 + H+ + ser-L -> EntF_ser-L_cplx. SERASr_EntF_A, no gene assigned.
- EntF_ser-L_cplx -> EntF_seramp_cplx. SERASr_EntF_B, no gene assigned.